Xylene degradation - Streptococcus salivarius 57.I
KEGG pathway stf00622
Organism: Streptococcus salivarius 57.I (Prokaryotes > Bacteria > Bacilli > Streptococcus)
Derived from the reference map by orthology, which does not show that the pathway is active here.
Class: Metabolism > Xenobiotics biodegradation and metabolism

Reactions:
4-Methylcatechol => 2-Hydroxy-5-methyl-cis,cis-muconic semialdehyde. 4-Methylcatechol + Oxygen <=> 2-Hydroxy-5-methyl-cis,cis-muconic semialdehyde (R05295, EC 1.13.11.2). Catalysed by catechol 2,3-dioxygenase: Ssal_00794.
2-Hydroxy-5-methyl-cis,cis-muconate <=> 2-Oxo-5-methyl-cis-muconate (R05389, EC 5.3.2.6). Catalysed by 4-oxalocrotonate tautomerase: Ssal_01187.
2,3-Dihydroxytoluene => 2-Hydroxy-6-keto-2,4-heptadienoate. 2,3-Dihydroxytoluene + Oxygen <=> 2-Hydroxy-6-keto-2,4-heptadienoate (R04089, EC 1.13.11.2). Catalysed by catechol 2,3-dioxygenase: Ssal_00794.
